Porphyrin and chlorophyll metabolism in Lactobacillus kefiranofaciens
Subsystem of Lactobacillus kefiranofaciens strain 249_LKEF (Tjmoutinho/Lactobacillus), a genome-scale metabolic model of Lactobacillus kefiranofaciens. It holds 15 reactions and 1 gene.
The model file names no subsystems; reactions are grouped by the subsystem or pathway that their identifiers have in BiGG, VMH, KEGG or MetaCyc, so a group may be only a fragment of its pathway.

reaction | equation | compartment | EC | gene rule | PMID
L-Glutamate:tRNA(Glu) ligase (AMP-forming) | ATP + L-Glutamate + tRNA-Glu → PPi + AMP + H+ + L-Glutamyl-tRNA-Glu | cytosol | 6.1.1.17, 6.1.1.24 | 267818_._3_._peg_._71 | -
protoheme ferro-lyase (protoporphyrin-forming) | Heme + 2 H+ → Protoporphyrin + Fe2+ | cytosol | 4.99.1.1 | - | -
Protoporphyrinogen-IX:oxygen oxidoreductase | 6 H2O + 2 Protoporphyrin → 3 O2 + 2 ProtoporphyrinogenIX | cytosol | 1.3.3.4 | - | -
Coproporphyrinogen:oxygen oxidoreductase(decarboxylating) | 2 H2O + 2 CO2 + ProtoporphyrinogenIX → O2 + 2 H+ + CoproporphyrinogenIII | cytosol | 1.3.3.3 | - | -
Uroporphyrinogen-III carboxy-lyase | 4 CO2 + CoproporphyrinogenIII → 4 H+ + UroporphyrinogenIII | cytosol | 4.1.1.37 | - | -
S-Adenosyl-L-methionine:uroporphyrin-III C-methyltransferase | 2 S-Adenosyl-L-methionine + UroporphyrinogenIII → 2 S-Adenosyl-homocysteine + H+ + Precorrin 2 | cytosol | 2.1.1.107 | - | -
S-Adenosyl-L-methionine:uroporphyrin-III C-methyltransferase | NAD + Precorrin 2 → NADH + 2 H+ + Sirohydrochlorin | cytosol | 1.3.1.76 | - | -
S-Adenosyl-L-methionine:uroporphyrin-III C-methyltransferase | Sirohydrochlorin + Fe2+ → 2 H+ + Siroheme | cytosol | 4.99.1.4 | - | -
ATP:cobinamide Cobeta-adenosyltransferase | ATP + H+ + Cobinamide → Triphosphate + Adenosyl cobinamide | cytosol | 2.5.1.17 | - | -
rxn04413 | GTP + Adenosyl cobinamide → GDP + H+ + Adenosyl cobinamide phosphate | cytosol | 2.7.1.156 | - | -
Adenosyl cobinamide phosphate guanyltransferase | GTP + Adenosyl cobinamide phosphate → PPi + H+ + Adenosylcobinamide-GDP | cytosol | 2.7.7.62 | - | -
Adenosylcobalamin 5'-phosphate synthase | alpha-Ribazole + Adenosylcobinamide-GDP → H+ + GMP + Calomide | cytosol | 2.7.8.26 | - | -
Fe(II):oxygen oxidoreductase | 2 H2O + 4 fe3 → O2 + 4 H+ + 4 Fe2+ | cytosol | 1.16.3.1 | - | -
Nicotinate-nucleotide:dimethylbenzimidazole phospho-D-ribosyltransferase | Nicotinate ribonucleotide + Dimethylbenzimidazole → H+ + Niacin + alpha-Ribazole 5'-phosphate | cytosol | 2.4.2.21 | - | -
alpha-ribazole 5-phosphate phosphatase | H2O + alpha-Ribazole 5'-phosphate → Phosphate + alpha-Ribazole | cytosol | 3.1.3.73 | - | -